A KEGG organism pathway
Organism: Polaribacter sp. BM10 (Prokaryotes > Bacteria > Bacteroidota > Polaribacter)
The steps and any description are KEGG's general ones. This genome's genes are matched to them by orthology.

Genes:
  BXQ17_04530: peptidylprolyl isomerase [K03767; EC 5.2.1.8]
  BXQ17_07375: peptidylprolyl isomerase [K03767; EC 5.2.1.8]

Name of this pathway: Viral life cycle - HIV-1 - Polaribacter sp. BM10
KEGG pathway pola03250
Class: Genetic Information Processing > Information processing in viruses
